One subsystem of ModelinRefCondition_fad_c (bgoli/cbmpy-dev), a genome-scale metabolic model of an organism or community that the file does not name: 10 reactions.
The model file names no subsystems; reactions are grouped by the subsystem or pathway that their identifiers have in BiGG, VMH, KEGG or MetaCyc, so a group may be only a fragment of its pathway.

- ATP + L-Homoserine => ADP + H+ + O-Phospho-L-homoserine in the cytosol. homoserine kinase (EC 2.7.1.39), no gene assigned.
- H2O + O-Phospho-L-homoserine => Phosphate + L-Threonine in the cytosol. threonine synthase (EC 4.2.3.1), no gene assigned.
- H2O + N-Succinyl-LL-2,6-diaminoheptanedioate => LL-2,6-Diaminoheptanedioate + Succinate in the cytosol. succinyl-diaminopimelate desuccinylase (EC 3.5.1.18), no gene assigned.
- LL-2,6-Diaminoheptanedioate <=> meso-2,6-Diaminoheptanedioate in the cytosol. diaminopimelate epimerase (EC 5.1.1.7), no gene assigned.
- H+ + meso-2,6-Diaminoheptanedioate => CO2 + L-Lysine in the cytosol. diaminopimelate decarboxylase (EC 4.1.1.20), no gene assigned.
- H+ + L-Lysine => CO2 + 1,5-Diaminopentane in the cytosol. lysine decarboxylase (EC 4.1.1.18), no gene assigned.
- 2-Oxoglutarate + N-Succinyl-LL-2,6-diaminoheptanedioate <=> L-Glutamate + N-Succinyl-2-L-amino-6-oxoheptanedioate in the cytosol. succinyldiaminopimelate transaminase (EC 2.6.1.17), no gene assigned.
- Pyruvate + L-Aspartate 4-semialdehyde => H+ + 2 H2O + 2,3-Dihydrodipicolinate in the cytosol. dihydrodipicolinate synthase, no gene assigned.
- H+ + NADPH + 2,3-Dihydrodipicolinate => NADP+ + 2,3,4,5-Tetrahydrodipicolinate in the cytosol. dihydrodipicolinate reductase (NADPH) (EC 1.3.1.26), no gene assigned.
- H2O + 2,3,4,5-Tetrahydrodipicolinate + Succinyl-CoA => CoA + N-Succinyl-2-L-amino-6-oxoheptanedioate in the cytosol. tetrahydrodipicolinate succinylase (EC 2.3.1.117), no gene assigned.

Subsystem: Threonine and Lysine Metabolism